Porphyrin and chlorophyll metabolism in Peptoniphilus duerdenii ATCC BAA-1640
Subsystem of 862517.3 (emmamglass/ProbioticsAndWomensHealth), a genome-scale metabolic model of Peptoniphilus duerdenii ATCC BAA-1640. It holds 15 reactions and 21 genes.
The model file names no subsystems; reactions are grouped by the subsystem or pathway that their identifiers have in BiGG, VMH, KEGG or MetaCyc, so a group may be only a fragment of its pathway.
Identifiers like fpra:CG447_11805 are KEGG genes, often of other species, which seem to stand in for this genome's matching genes.

reaction | equation | compartment | EC | gene rule | PMID
rxn07587_c: S-Adenosyl-L-Methionine:Cobalt-Precorrin-5B (C1)-Methyltransferase | Cobalt-precorrin 5B + S-Adenosyl-L-methionine ⇌ Cobalt-precorrin 6 + S-Adenosyl-homocysteine + H+ | cytosol | 2.1.1.195 | fpra:CG447_11805 or fpr:FP2_02770 or fpa:FPR_29210 or pth:PTH_0951 | -
rxn03513_c: S-Adenosyl-L-methionine:precorrin-3B C17-methyltransferase | Precorrin 3B + S-Adenosyl-L-methionine ⇌ Precorrin 4 + S-Adenosyl-homocysteine + 2 H+ | cytosol | 2.1.1.131 | ful:C4N20_15045 | -
rxn04047_c: precorrin-3B C17-methyltransferase | Cobalt-precorrin 3 + S-Adenosyl-L-methionine ⇌ Cobalt-precorrin 4 + S-Adenosyl-homocysteine + H+ | cytosol | 2.1.1.131 | ful:C4N20_15045 | -
rxn10476_c: Hydrogenobyrinic-Acid-A,C-Diamide:Cobalt Cobalt-Ligase (Adp-Forming) | Hydrogenobyrinate diamide + H2O + ATP + Co2+ ⇌ Cob(II)yrinate diamide + ADP + Phosphate + 5 H+ | cytosol | 6.6.1.2 | hsr:HSBAA_30990 | -
rxn38539_c: Magnesium-protoporphyrin IX chelatase | Mg + Protoporphyrin + H2O + ATP ⇌ Mg-protoporphyrin IX + ADP + Phosphate + 3 H+ | cytosol | 6.6.1.1 | mcn:Mcup_0201 or paut:Pdca_14000 | -
rxn38087_c: CobT | Dimethylbenzimidazole + Nicotinate ribonucleotide ⇌ alpha-Ribazole 5'-phosphate + H+ + Niacin | cytosol | 2.4.2.21 | bpl:BURPS1106A_1037 | -
rxn03150_c: alpha-ribazole 5-phosphate phosphatase | H2O + alpha-Ribazole 5'-phosphate → alpha-Ribazole + Phosphate | cytosol | 3.1.3.73 | thep:DYI95_010310 | -
rxn04385_c: L-threonine-O-3-phosphate carboxy-lyase | L-Threonine phosphate + H+ → (R)-1-Aminopropan-2-yl phosphate + CO2 | cytosol | 4.1.1.81 | ped:ING2D1G_1444 | -
rxn31826_c: Ferroxidase, Iron Ii:Oxygen Oxidoreductase | 4 Fe2+ + O2 + 4 H+ ⇌ 4 fe3 + 2 H2O | cytosol | 1.16.3.1 | opr:Ocepr_1968 | -
rxn02774_c: S-Adenosyl-L-methionine:uroporphyrin-III C-methyltransferase | Precorrin 2 + NAD ⇌ NADH + 2 H+ + Sirohydrochlorin | cytosol | 1.3.1.76 | ped:ING2D1G_0642 | -
rxn37661_c: Anaerobic Cobalt Chelatase | Co2+ + Sirohydrochlorin ⇌ Cobalt-precorrin 2 + 2 H+ | cytosol | 4.99.1.3 | kal:KALB_1452 or vbc:C5Q97_14600 or lgo:JCM16774_2166 | -
rxn28987_c: Sirohydrochlorin Ferrochelatase | Sirohydrochlorin + Fe2+ ⇌ Siroheme + 2 H+ | cytosol | 4.99.1.4 | ped:ING2D1G_0642 | -
rxn27432_c: Uroporphyrinogen Iii Decarboxylase | UroporphyrinogenIII + 4 H+ → 4 CO2 + CoproporphyrinogenIII | cytosol | 4.1.1.37 | fpr:FP2_27950 | -
rxn32318_c: Coproporphyrinogen-Iii:S-Adenosyl-L-Methionine Oxidoreductase(Decarboxylating) | CoproporphyrinogenIII + 2 S-Adenosyl-L-methionine ⇌ 2 L-Methionine + ProtoporphyrinogenIX + 2 5'-Deoxyadenosine + 2 CO2 | cytosol | 1.3.98.3, 1.3.99.22 | csb:CLSA_c10820 or grl:LPB144_08830 or sns:VC03_00665 or ped:ING2D1G_0994 | -
rxn35415_c: RXN-10642 | UroporphyrinogenI + 4 H+ → CoproporphyrinogenI + 4 CO2 | cytosol | 4.1.1.37 | fpr:FP2_27950 | -

Genes: kal:KALB_1452, vbc:C5Q97_14600, lgo:JCM16774_2166, csb:CLSA_c10820, grl:LPB144_08830, sns:VC03_00665, ped:ING2D1G_0994, fpra:CG447_11805, fpr:FP2_02770, fpa:FPR_29210, pth:PTH_0951, hsr:HSBAA_30990, mcn:Mcup_0201, paut:Pdca_14000, bpl:BURPS1106A_1037, ped:ING2D1G_1444, ful:C4N20_15045, opr:Ocepr_1968, thep:DYI95_010310, ped:ING2D1G_0642, fpr:FP2_27950